# Metabolic pathways - Denitratisoma oestradiolicum (part 2 of 7)
KEGG pathway doe01100
Organism: Denitratisoma oestradiolicum (Prokaryotes > Bacteria > Betaproteobacteria > Denitratisoma)
Projected from a reference pathway through KEGG orthologs, so not all of it need apply to this organism.

[Heme biosynthesis, plants and bacteria, glutamate => heme (module M00121, complete in this genome)]
(7) Uroporphyrinogen III <=> Coproporphyrinogen III. Uroporphyrinogen III <=> Coproporphyrinogen III + 4 CO2 (R03197, EC 4.1.1.37). Catalysed by uroporphyrinogen decarboxylase: hemE (DENOEST_3624).
(8) Coproporphyrinogen III <=> Protoporphyrinogen IX. Coproporphyrinogen III + Oxygen <=> Protoporphyrinogen IX + 2 CO2 + 2 H2O (R03220, EC 1.3.3.3). Catalysed by coproporphyrinogen III oxidase: hemF (DENOEST_2859). Alternatively: Coproporphyrinogen III + 2 S-Adenosyl-L-methionine <=> Protoporphyrinogen IX + 2 CO2 + 2 L-Methionine + 2 5'-Deoxyadenosine (R06895, EC 1.3.98.3). Catalysed by oxygen-independent coproporphyrinogen III oxidase: hemN (DENOEST_0787).
(9) Protoporphyrinogen IX <=> Protoporphyrin. Protoporphyrinogen IX + 3 Acceptor <=> Protoporphyrin + 3 Reduced acceptor (R12605, EC 1.3.99.-). Catalysed by protoporphyrinogen IX oxidase: DENOEST_0338.
(10) Protoporphyrin <=> Heme. Protoporphyrin + Fe2+ <=> Heme + 2 H+ (R00310, EC 4.98.1.1). Catalysed by protoporphyrin/coproporphyrin ferrochelatase: hemH (DENOEST_2344).

[Glycolysis (Embden-Meyerhof pathway), glucose => pyruvate (module M00001, complete in this genome)]
(1) alpha-D-Glucose <=> alpha-D-Glucose 6-phosphate. ATP + alpha-D-Glucose <=> ADP + alpha-D-Glucose 6-phosphate (R01786, EC 2.7.1.2). Catalysed by glucokinase: glk (DENOEST_3574).
(2) alpha-D-Glucose 6-phosphate <=> D-Fructose 6-phosphate (R13199, EC 5.3.1.9). Catalysed by glucose-6-phosphate isomerase: pgi (DENOEST_3582).
(3) D-Fructose 6-phosphate <=> D-Fructose 1,6-bisphosphate. ATP + D-Fructose 6-phosphate <=> ADP + D-Fructose 1,6-bisphosphate (R00756, EC 2.7.1.11). Catalysed by ATP-dependent phosphofructokinase / diphosphate-dependent phosphofructokinase: pfkA (DENOEST_3240), pfp (DENOEST_3241).
(4) D-Fructose 1,6-bisphosphate <=> Glycerone phosphate + D-Glyceraldehyde 3-phosphate (R01068, EC 4.1.2.13). Catalysed by fructose-bisphosphate aldolase, class II: fda (DENOEST_3278).
(5) Glycerone phosphate <=> D-Glyceraldehyde 3-phosphate. D-Glyceraldehyde 3-phosphate <=> Glycerone phosphate (R01015, EC 5.3.1.1). Catalysed by triosephosphate isomerase (TIM): tpiA (DENOEST_0947).
(6) D-Glyceraldehyde 3-phosphate <=> 3-Phospho-D-glyceroyl phosphate. D-Glyceraldehyde 3-phosphate + Orthophosphate + NAD+ <=> 3-Phospho-D-glyceroyl phosphate + NADH + H+ (R01061, EC 1.2.1.12). Catalysed by glyceraldehyde 3-phosphate dehydrogenase (phosphorylating): gapA (DENOEST_1285), gapA (DENOEST_2543), gapA (DENOEST_3281).
(7) 3-Phospho-D-glyceroyl phosphate <=> 3-Phospho-D-glycerate. ATP + 3-Phospho-D-glycerate <=> ADP + 3-Phospho-D-glyceroyl phosphate (R01512, EC 2.7.2.3). Catalysed by phosphoglycerate kinase: pgk (DENOEST_3280).
(8) 3-Phospho-D-glycerate <=> 2-Phospho-D-glycerate. 2-Phospho-D-glycerate <=> 3-Phospho-D-glycerate (R01518, EC 5.4.2.11). Catalysed by 2,3-bisphosphoglycerate-dependent phosphoglycerate mutase: gpmA (DENOEST_0421).
(9) 2-Phospho-D-glycerate <=> Phosphoenolpyruvate. 2-Phospho-D-glycerate <=> Phosphoenolpyruvate + H2O (R00658, EC 4.2.1.11). Catalysed by enolase 1/2/3: eno (DENOEST_2314).
(10) Phosphoenolpyruvate <=> Pyruvate. ATP + Pyruvate <=> ADP + Phosphoenolpyruvate (R00200, EC 2.7.1.40). Catalysed by pyruvate kinase: pykA (DENOEST_3279).

[Lysine biosynthesis, succinyl-DAP pathway, aspartate => lysine (module M00016, complete in this genome)]
(1) L-Aspartate <=> 4-Phospho-L-aspartate. ATP + L-Aspartate <=> ADP + 4-Phospho-L-aspartate (R00480, EC 2.7.2.4). Catalysed by aspartate kinase: lysC (DENOEST_2505).
(2) 4-Phospho-L-aspartate <=> L-Aspartate 4-semialdehyde. L-Aspartate 4-semialdehyde + Orthophosphate + NADP+ <=> 4-Phospho-L-aspartate + NADPH + H+ (R02291, EC 1.2.1.11). Catalysed by aspartate-semialdehyde dehydrogenase: asd (DENOEST_0740).
(3) L-Aspartate 4-semialdehyde <=> (2S,4S)-4-Hydroxy-2,3,4,5-tetrahydrodipicolinate. L-Aspartate 4-semialdehyde + Pyruvate <=> (2S,4S)-4-Hydroxy-2,3,4,5-tetrahydrodipicolinate + H2O (R10147, EC 4.3.3.7). Catalysed by 4-hydroxy-tetrahydrodipicolinate synthase: dapA (DENOEST_1315).
(4) (2S,4S)-4-Hydroxy-2,3,4,5-tetrahydrodipicolinate <=> 2,3,4,5-Tetrahydrodipicolinate. 2,3,4,5-Tetrahydrodipicolinate + NAD+ + H2O <=> (2S,4S)-4-Hydroxy-2,3,4,5-tetrahydrodipicolinate + NADH + H+ (R04198, EC 1.17.1.8). Catalysed by 4-hydroxy-tetrahydrodipicolinate reductase: dapB (DENOEST_2338). Alternatively: 2,3,4,5-Tetrahydrodipicolinate + NADP+ + H2O <=> (2S,4S)-4-Hydroxy-2,3,4,5-tetrahydrodipicolinate + NADPH + H+ (R04199, EC 1.17.1.8). Catalysed by 4-hydroxy-tetrahydrodipicolinate reductase: dapB.
(5) 2,3,4,5-Tetrahydrodipicolinate <=> N-Succinyl-2-L-amino-6-oxoheptanedioate. Succinyl-CoA + 2,3,4,5-Tetrahydrodipicolinate + H2O <=> CoA + N-Succinyl-2-L-amino-6-oxoheptanedioate (R04365, EC 2.3.1.117). Catalysed by 2,3,4,5-tetrahydropyridine-2,6-dicarboxylate N-succinyltransferase: dapD (DENOEST_2301).
(6) N-Succinyl-2-L-amino-6-oxoheptanedioate <=> N-Succinyl-LL-2,6-diaminoheptanedioate. N-Succinyl-LL-2,6-diaminoheptanedioate + 2-Oxoglutarate <=> N-Succinyl-2-L-amino-6-oxoheptanedioate + L-Glutamate (R04475, EC 2.6.1.17). Catalysed by acetylornithine/N-succinyldiaminopimelate aminotransferase: argD (DENOEST_0714); N-succinyldiaminopimelate aminotransferase: DENOEST_2300.
(7) N-Succinyl-LL-2,6-diaminoheptanedioate <=> LL-2,6-Diaminoheptanedioate. N-Succinyl-LL-2,6-diaminoheptanedioate + H2O <=> Succinate + LL-2,6-Diaminoheptanedioate (R02734, EC 3.5.1.18). Catalysed by succinyl-diaminopimelate desuccinylase: dapE (DENOEST_2303).
(8) LL-2,6-Diaminoheptanedioate <=> meso-2,6-Diaminoheptanedioate (R02735, EC 5.1.1.7). Catalysed by diaminopimelate epimerase: dapF (DENOEST_3534).
(9) meso-2,6-Diaminoheptanedioate <=> L-Lysine. meso-2,6-Diaminoheptanedioate <=> L-Lysine + CO2 (R00451, EC 4.1.1.20). Catalysed by diaminopimelate decarboxylase: lysA (DENOEST_2634).

[Cobalamin biosynthesis, cobyrinate a,c-diamide => cobalamin (module M00122, complete in this genome)]
(1) Cob(II)yrinate a,c diamide <=> Adenosyl cobyrinate a,c diamide. 2 ATP + 2 Cob(II)yrinate a,c diamide + [Reduced NADPH---hemoprotein reductase] <=> 2 Triphosphate + 2 Adenosyl cobyrinate a,c diamide + [Oxidized NADPH---hemoprotein reductase] (R12184, EC 2.5.1.17). Catalysed by cob(I)alamin adenosyltransferase: cobO (DENOEST_2837); cob(I)alamin adenosyltransferase: cobO (DENOEST_1192), cobO (DENOEST_2513).
(2) Adenosyl cobyrinate a,c diamide <=> Adenosyl cobyrinate hexaamide. Adenosyl cobyrinate a,c diamide + 4 L-Glutamine + 4 ATP + 4 H2O <=> Adenosyl cobyrinate hexaamide + 4 L-Glutamate + 4 Orthophosphate + 4 ADP (R05225, EC 6.3.5.10). Catalysed by adenosylcobyric acid synthase: cobQ (DENOEST_1202), cobQ (DENOEST_3183).
(3) Adenosyl cobyrinate hexaamide <=> Adenosyl cobinamide. ATP + Adenosyl cobyrinate hexaamide + (R)-1-Aminopropan-2-ol <=> ADP + Orthophosphate + Adenosyl cobinamide (R07302, EC 6.3.1.10). Catalysed by cobalamin biosynthesis protein CobC: cobC (DENOEST_1160), cobC (DENOEST_2510); adenosylcobinamide-phosphate synthase: cobD (DENOEST_0722), cobD (DENOEST_1162), cobD (DENOEST_2509).
(4) Adenosyl cobinamide <=> Adenosyl cobinamide phosphate. Adenosyl cobinamide + ATP <=> Adenosyl cobinamide phosphate + ADP (R05221, EC 2.7.1.156). Catalysed by adenosylcobinamide kinase / adenosylcobinamide-phosphate guanylyltransferase: cobP (DENOEST_0584). Alternatively: Adenosyl cobinamide + GTP <=> Adenosyl cobinamide phosphate + GDP (R06558, EC 2.7.1.156). Catalysed by adenosylcobinamide kinase / adenosylcobinamide-phosphate guanylyltransferase: cobP.
  Alternative to steps 3-4: Adenosyl cobyrinate hexaamide <=> Adenosyl cobinamide phosphate. Adenosyl cobyrinate hexaamide + D-1-Aminopropan-2-ol O-phosphate + ATP <=> Adenosyl cobinamide phosphate + ADP + Orthophosphate (R06529, EC 6.3.1.10). Catalysed by cobalamin biosynthesis protein CobC: cobC; adenosylcobinamide-phosphate synthase: cobD.
(5) Adenosyl cobinamide phosphate <=> Adenosine-GDP-cobinamide. Adenosyl cobinamide phosphate + GTP <=> Adenosine-GDP-cobinamide + Diphosphate (R05222, EC 2.7.7.62). Catalysed by adenosylcobinamide kinase / adenosylcobinamide-phosphate guanylyltransferase: cobP.
(6) New starting compound: Dimethylbenzimidazole <=> N1-(5-Phospho-alpha-D-ribosyl)-5,6-dimethylbenzimidazole. Nicotinate D-ribonucleotide + Dimethylbenzimidazole <=> Nicotinate + N1-(5-Phospho-alpha-D-ribosyl)-5,6-dimethylbenzimidazole + H+ (R04148, EC 2.4.2.21). Catalysed by nicotinate-nucleotide--dimethylbenzimidazole phosphoribosyltransferase: cobT (DENOEST_0654), cobT (DENOEST_1161).
(7) N1-(5-Phospho-alpha-D-ribosyl)-5,6-dimethylbenzimidazole <=> alpha-Ribazole. N1-(5-Phospho-alpha-D-ribosyl)-5,6-dimethylbenzimidazole + H2O <=> alpha-Ribazole + Orthophosphate (R04594, EC 3.1.3.73). Catalysed by alpha-ribazole phosphatase: DENOEST_0586.
(8) Adenosine-GDP-cobinamide + alpha-Ribazole <=> Cobamide coenzyme. Cobamide coenzyme + GMP <=> Adenosine-GDP-cobinamide + alpha-Ribazole (R05223, EC 2.7.8.26). Catalysed by adenosylcobinamide-GDP ribazoletransferase: cobS (DENOEST_0585).

[Pimeloyl-ACP biosynthesis, BioC-BioH pathway, malonyl-ACP => pimeloyl-ACP (module M00572, complete in this genome)]
(1) Malonyl-[acyl-carrier protein] <=> Malonyl-[acp] methyl ester. S-Adenosyl-L-methionine + Malonyl-[acyl-carrier protein] <=> S-Adenosyl-L-homocysteine + Malonyl-[acp] methyl ester (R09543, EC 2.1.1.197). Catalysed by malonyl-CoA O-methyltransferase: bioC (DENOEST_0448), bioC (DENOEST_2250).
(2) Malonyl-[acp] methyl ester <=> 3-Ketoglutaryl-[acp] methyl ester. Malonyl-[acp] methyl ester + Malonyl-[acyl-carrier protein] <=> 3-Ketoglutaryl-[acp] methyl ester + CO2 + Acyl-carrier protein (R10115, EC 2.3.1.179). Catalysed by 3-oxoacyl-[acyl-carrier-protein] synthase II: fabF.
(3) 3-Ketoglutaryl-[acp] methyl ester <=> 3-Hydroxyglutaryl-[acp] methyl ester. 3-Ketoglutaryl-[acp] methyl ester + NADPH + H+ <=> 3-Hydroxyglutaryl-[acp] methyl ester + NADP+ (R10116, EC 1.1.1.100). Catalysed by 3-oxoacyl-[acyl-carrier protein] reductase: fabG, DENOEST_2279, DENOEST_2933, DENOEST_3037, DENOEST_3049, DENOEST_3898.
(4) 3-Hydroxyglutaryl-[acp] methyl ester <=> Enoylglutaryl-[acp] methyl ester. 3-Hydroxyglutaryl-[acp] methyl ester <=> Enoylglutaryl-[acp] methyl ester + H2O (R10117, EC 4.2.1.59). Catalysed by 3-hydroxyacyl-[acyl-carrier-protein] dehydratase: fabZ.
(5) Enoylglutaryl-[acp] methyl ester <=> Glutaryl-[acp] methyl ester. Enoylglutaryl-[acp] methyl ester + NADPH + H+ <=> Glutaryl-[acp] methyl ester + NADP+ (R10118, EC 1.3.1.10). Catalysed by enoyl-[acyl-carrier protein] reductase I: fabI.
(6) Glutaryl-[acp] methyl ester <=> 3-Ketopimeloyl-[acp] methyl ester. Glutaryl-[acp] methyl ester + Malonyl-[acyl-carrier protein] <=> 3-Ketopimeloyl-[acp] methyl ester + CO2 + Acyl-carrier protein (R10119, EC 2.3.1.179). Catalysed by 3-oxoacyl-[acyl-carrier-protein] synthase II: fabF.
(7) 3-Ketopimeloyl-[acp] methyl ester <=> 3-Hydroxypimeloyl-[acp] methyl ester. 3-Ketopimeloyl-[acp] methyl ester + NADPH + H+ <=> 3-Hydroxypimeloyl-[acp] methyl ester + NADP+ (R10120, EC 1.1.1.100). Catalysed by 3-oxoacyl-[acyl-carrier protein] reductase: fabG, DENOEST_2279, DENOEST_2933, DENOEST_3037, DENOEST_3049, DENOEST_3898.
(8) 3-Hydroxypimeloyl-[acp] methyl ester <=> Enoylpimeloyl-[acp] methyl ester. 3-Hydroxypimeloyl-[acp] methyl ester <=> Enoylpimeloyl-[acp] methyl ester + H2O (R10121, EC 4.2.1.59). Catalysed by 3-hydroxyacyl-[acyl-carrier-protein] dehydratase: fabZ.
(9) Enoylpimeloyl-[acp] methyl ester <=> Pimeloyl-[acyl-carrier protein] methyl ester. Enoylpimeloyl-[acp] methyl ester + NADPH + H+ <=> Pimeloyl-[acyl-carrier protein] methyl ester + NADP+ (R10122, EC 1.3.1.10). Catalysed by enoyl-[acyl-carrier protein] reductase I: fabI.
(10) Pimeloyl-[acyl-carrier protein] methyl ester <=> Pimeloyl-[acyl-carrier protein]. Pimeloyl-[acyl-carrier protein] methyl ester + H2O <=> Pimeloyl-[acyl-carrier protein] + Methanol (R09725, EC 3.1.1.85). Catalysed by pimeloyl-[acyl-carrier protein] methyl ester esterase: bioH (DENOEST_2251).

[Gluconeogenesis, oxaloacetate => fructose-6P (module M00003, complete in this genome)]
(1) Oxaloacetate <=> Phosphoenolpyruvate. GTP + Oxaloacetate <=> GDP + Phosphoenolpyruvate + CO2 (R00431, EC 4.1.1.32). Catalysed by phosphoenolpyruvate carboxykinase (GTP): pckG (DENOEST_3164). Alternatively: ITP + Oxaloacetate <=> IDP + Phosphoenolpyruvate + CO2 (R00726, EC 4.1.1.32). Catalysed by phosphoenolpyruvate carboxykinase (GTP): pckG.
(2) Phosphoenolpyruvate <=> 2-Phospho-D-glycerate. Reaction R00658 (eno), as in step 9 of module M00001.
(3) 2-Phospho-D-glycerate <=> 3-Phospho-D-glycerate. Reaction R01518 (gpmA), as in step 8 of module M00001.
(4) 3-Phospho-D-glycerate <=> 3-Phospho-D-glyceroyl phosphate. Reaction R01512 (pgk), as in step 7 of module M00001.
(5) 3-Phospho-D-glyceroyl phosphate <=> D-Glyceraldehyde 3-phosphate. Reaction R01061 (gapA), as in step 6 of module M00001.
(6) D-Glyceraldehyde 3-phosphate <=> Glycerone phosphate. Reaction R01015 (tpiA), as in step 5 of module M00001.
(7) Glycerone phosphate + D-Glyceraldehyde 3-phosphate <=> D-Fructose 1,6-bisphosphate. Reaction R01068 (fda), as in step 4 of module M00001.
(8) D-Fructose 1,6-bisphosphate <=> D-Fructose 6-phosphate. D-Fructose 1,6-bisphosphate + H2O <=> D-Fructose 6-phosphate + Orthophosphate (R00762, EC 3.1.3.11). Catalysed by fructose-1,6-bisphosphatase I: fbp (DENOEST_0661).

[Ubiquinone biosynthesis, prokaryotes, chorismate (+ polyprenyl-PP) => ubiquinol (module M00117, complete in this genome)]
(1) Chorismate <=> 4-Hydroxybenzoate. 4-Hydroxybenzoate + Pyruvate <=> Chorismate (R01302, EC 4.1.3.40). Catalysed by chorismate lyase: ubiC (DENOEST_0366).
(2) 4-Hydroxybenzoate + all-trans-Polyprenyl diphosphate <=> 4-Hydroxy-3-polyprenylbenzoate. all-trans-Polyprenyl diphosphate + 4-Hydroxybenzoate <=> 4-Hydroxy-3-polyprenylbenzoate + Diphosphate (R05000, EC 2.5.1.39). Catalysed by 4-hydroxybenzoate polyprenyltransferase: ubiA (DENOEST_0367).
(3) 4-Hydroxy-3-polyprenylbenzoate <=> 2-Polyprenylphenol. 2-Polyprenylphenol + CO2 <=> 4-Hydroxy-3-polyprenylbenzoate (R04985, EC 4.1.1.98). Catalysed by 4-hydroxy-3-polyprenylbenzoate decarboxylase: DENOEST_0382, ubiD (DENOEST_0390); flavin prenyltransferase: ubiX (DENOEST_0127).
(4) 2-Polyprenylphenol <=> 2-Polyprenyl-6-hydroxyphenol. 2-Polyprenylphenol + NADPH + H+ + Oxygen <=> 2-Polyprenyl-6-hydroxyphenol + NADP+ + H2O (R08768, EC 1.14.13.240). Catalysed by 2-polyprenylphenol 6-hydroxylase: DENOEST_3616.
(5) 2-Polyprenyl-6-hydroxyphenol <=> 2-Polyprenyl-6-methoxyphenol. 2-Polyprenyl-6-hydroxyphenol + S-Adenosyl-L-methionine <=> 2-Polyprenyl-6-methoxyphenol + S-Adenosyl-L-homocysteine (R08769, EC 2.1.1.222). Catalysed by 2-polyprenyl-6-hydroxyphenyl methylase / 3-demethylubiquinone-9 3-methyltransferase: ubiG (DENOEST_2811).
(6) 2-Polyprenyl-6-methoxyphenol <=> 2-Methoxy-6-all-trans-polyprenyl-1,4-benzoquinol. 2-Polyprenyl-6-methoxyphenol + Oxygen <=> 2-Methoxy-6-all-trans-polyprenyl-1,4-benzoquinol + H2O (R12658, EC 1.14.13.-). Catalysed by 2-octaprenyl-6-methoxyphenol hydroxylase: ubiH (DENOEST_2849).
(7) 2-Methoxy-6-all-trans-polyprenyl-1,4-benzoquinol <=> 5-Methoxy-2-methyl-3-(all-trans-polyprenyl)benzene-1,4-diol. S-Adenosyl-L-methionine + 2-Methoxy-6-all-trans-polyprenyl-1,4-benzoquinol <=> S-Adenosyl-L-homocysteine + 5-Methoxy-2-methyl-3-(all-trans-polyprenyl)benzene-1,4-diol (R09737, EC 2.1.1.201). Catalysed by demethylmenaquinone methyltransferase / 2-methoxy-6-polyprenyl-1,4-benzoquinol methylase: ubiE (DENOEST_3884).
(8) 5-Methoxy-2-methyl-3-(all-trans-polyprenyl)benzene-1,4-diol <=> 3-Demethylubiquinol. 5-Methoxy-2-methyl-3-(all-trans-polyprenyl)benzene-1,4-diol + Reduced acceptor + Oxygen <=> 3-Demethylubiquinol + Acceptor + H2O (R12067, EC 1.14.99.60). Catalysed by 3-demethoxyubiquinol 3-hydroxylase: coq (DENOEST_0290).
(9) 3-Demethylubiquinol <=> Ubiquinol. S-Adenosyl-L-methionine + 3-Demethylubiquinol <=> S-Adenosyl-L-homocysteine + Ubiquinol (R12657, EC 2.1.1.64). Catalysed by 2-polyprenyl-6-hydroxyphenyl methylase / 3-demethylubiquinone-9 3-methyltransferase: ubiG.

[Methionine biosynthesis, aspartate => homoserine => methionine (module M00017, complete in this genome)]
(1) L-Aspartate <=> 4-Phospho-L-aspartate. Reaction R00480 (lysC), as in step 1 of module M00016.
(2) 4-Phospho-L-aspartate <=> L-Aspartate 4-semialdehyde. Reaction R02291 (asd), as in step 2 of module M00016.
(3) L-Aspartate 4-semialdehyde <=> L-Homoserine. L-Homoserine + NAD+ <=> L-Aspartate 4-semialdehyde + NADH + H+ (R01773, EC 1.1.1.3). Catalysed by homoserine dehydrogenase: hom (DENOEST_2057). Alternatively: L-Homoserine + NADP+ <=> L-Aspartate 4-semialdehyde + NADPH + H+ (R01775, EC 1.1.1.3). Catalysed by homoserine dehydrogenase: hom.
(4) L-Homoserine <=> O-Succinyl-L-homoserine. Succinyl-CoA + L-Homoserine <=> CoA + O-Succinyl-L-homoserine (R01777, EC 2.3.1.46). Catalysed by homoserine O-acetyltransferase/O-succinyltransferase: metXS (DENOEST_3189).
(5) O-Succinyl-L-homoserine <=> L-Cystathionine. O-Succinyl-L-homoserine + L-Cysteine <=> L-Cystathionine + Succinate (R03260, EC 2.5.1.48). Catalysed by cystathionine gamma-synthase: mdeA (DENOEST_2184).
(6) From the product of step 3: L-Homoserine <=> O-Phospho-L-homoserine. ATP + L-Homoserine <=> ADP + O-Phospho-L-homoserine (R01771, EC 2.7.1.39). Catalysed by phosphoserine / homoserine phosphotransferase: thrH (DENOEST_3167).
(7) O-Phospho-L-homoserine <=> L-Cystathionine. Reaction R13363. No gene is listed for this step.
(8) L-Cystathionine <=> L-Homocysteine. L-Cystathionine + H2O <=> L-Homocysteine + Ammonia + Pyruvate (R01286, EC 4.4.1.13). Catalysed by cysteine-S-conjugate beta-lyase: DENOEST_0197.
(9) L-Homocysteine <=> L-Methionine. 5-Methyltetrahydrofolate + L-Homocysteine <=> Tetrahydrofolate + L-Methionine (R00946, EC 2.1.1.13). Catalysed by 5-methyltetrahydrofolate--homocysteine methyltransferase: metH (DENOEST_1172), metH (DENOEST_3243).

[Siroheme biosynthesis, glutamyl-tRNA => siroheme (module M00846, complete in this genome)]
(1) L-Glutamyl-tRNA(Glu) <=> (S)-4-Amino-5-oxopentanoate. Reaction R04109 (hemA), as in step 2 of module M00121.
(2) (S)-4-Amino-5-oxopentanoate <=> 5-Aminolevulinate. Reaction R02272 (hemL), as in step 3 of module M00121.
(3) 5-Aminolevulinate <=> Porphobilinogen. Reaction R00036 (hemB), as in step 4 of module M00121.
(4) Porphobilinogen <=> Hydroxymethylbilane. Reaction R00084 (hemC), as in step 5 of module M00121.
(5) Hydroxymethylbilane <=> Uroporphyrinogen III. Reaction R03165 (DENOEST_2862), as in step 6 of module M00121.
(6) Uroporphyrinogen III <=> Precorrin 2. 2 S-Adenosyl-L-methionine + Uroporphyrinogen III <=> 2 S-Adenosyl-L-homocysteine + Precorrin 2 (R03194, EC 2.1.1.107). Catalysed by uroporphyrin-III C-methyltransferase / precorrin-2 dehydrogenase / sirohydrochlorin ferrochelatase: DENOEST_0964; uroporphyrin-III C-methyltransferase: DENOEST_2861.
(7) Precorrin 2 <=> Sirohydrochlorin. Precorrin 2 + NAD+ <=> Sirohydrochlorin + NADH + H+ (R03947, EC 1.3.1.76). Catalysed by uroporphyrin-III C-methyltransferase / precorrin-2 dehydrogenase / sirohydrochlorin ferrochelatase: DENOEST_0964.
(8) Sirohydrochlorin <=> Siroheme. Siroheme + 2 H+ <=> Fe2+ + Sirohydrochlorin (R02864, EC 4.99.1.4). Catalysed by uroporphyrin-III C-methyltransferase / precorrin-2 dehydrogenase / sirohydrochlorin ferrochelatase: DENOEST_0964.

[Ubiquinone biosynthesis, O2-independent, prokaryotes, chorismate (+ polyprenyl-PP) => ubiquinol (module M00989, complete in this genome)]
(1) Chorismate <=> 4-Hydroxybenzoate. Reaction R01302 (ubiC), as in step 1 of module M00117.
(2) 4-Hydroxybenzoate + all-trans-Polyprenyl diphosphate <=> 4-Hydroxy-3-polyprenylbenzoate. Reaction R05000 (ubiA), as in step 2 of module M00117.
(3) 4-Hydroxy-3-polyprenylbenzoate <=> 2-Polyprenylphenol. Reaction R04985 (DENOEST_0382, ubiD, ubiX), as in step 3 of module M00117.
(4) 2-Polyprenylphenol <=> 2-Polyprenyl-6-hydroxyphenol. 2-Polyprenylphenol + Prephenate + Acceptor <=> 2-Polyprenyl-6-hydroxyphenol + Phenylpyruvate + CO2 + Reduced acceptor (R13439, EC 1.97.1.15). Catalysed by 2-(all-trans-polyprenyl)phenol 6-hydroxylase (prephenate) UbiU: yhbU (DENOEST_0165); 2-(all-trans-polyprenyl)phenol 6-hydroxylase (prephenate) UbiV: yhbV (DENOEST_0166).
(5) 2-Polyprenyl-6-hydroxyphenol <=> 2-Polyprenyl-6-methoxyphenol. Reaction R08769 (ubiG), as in step 5 of module M00117.
(6) 2-Polyprenyl-6-methoxyphenol <=> 2-Methoxy-6-all-trans-polyprenyl-1,4-benzoquinol. 2-Polyprenyl-6-methoxyphenol + Prephenate + Acceptor <=> 2-Methoxy-6-all-trans-polyprenyl-1,4-benzoquinol + Phenylpyruvate + CO2 + Reduced acceptor (R13440, EC 1.97.1.15). Catalysed by 2-(all-trans-polyprenyl)phenol 6-hydroxylase (prephenate) UbiU: yhbU; 2-(all-trans-polyprenyl)phenol 6-hydroxylase (prephenate) UbiV: yhbV.
(7) 2-Methoxy-6-all-trans-polyprenyl-1,4-benzoquinol <=> 5-Methoxy-2-methyl-3-(all-trans-polyprenyl)benzene-1,4-diol. Reaction R09737 (ubiE), as in step 7 of module M00117.
(8) 5-Methoxy-2-methyl-3-(all-trans-polyprenyl)benzene-1,4-diol <=> 3-Demethylubiquinol. 5-Methoxy-2-methyl-3-(all-trans-polyprenyl)benzene-1,4-diol + Prephenate + Acceptor <=> 3-Demethylubiquinol + Phenylpyruvate + CO2 + Reduced acceptor (R13441, EC 1.97.1.15). Catalysed by 2-(all-trans-polyprenyl)phenol 6-hydroxylase (prephenate) UbiU: yhbU; 2-(all-trans-polyprenyl)phenol 6-hydroxylase (prephenate) UbiV: yhbV.
(9) 3-Demethylubiquinol <=> Ubiquinol. Reaction R12657 (ubiG), as in step 9 of module M00117.

[PreQ1 biosynthesis, GTP => 7-Aminomethyl-7-deazaguanine (module M00988, complete in this genome)]
(1) GTP <=> Formamidopyrimidine nucleoside triphosphate. Reaction R00428 (folE, folE2), as in step 1 of module M00126.
(2) Formamidopyrimidine nucleoside triphosphate <=> 2,5-Diaminopyrimidine nucleoside triphosphate. Reaction R05046 (folE, folE2), as in step 2 of module M00126.
(3) 2,5-Diaminopyrimidine nucleoside triphosphate <=> 2,5-Diamino-6-(5'-triphosphoryl-3',4'-trihydroxy-2'-oxopentyl)-amino-4-oxopyrimidine. Reaction R05048 (folE, folE2), as in step 3 of module M00126.
(4) 2,5-Diamino-6-(5'-triphosphoryl-3',4'-trihydroxy-2'-oxopentyl)-amino-4-oxopyrimidine <=> 7,8-Dihydroneopterin 3'-triphosphate. Reaction R04639 (folE, folE2), as in step 4 of module M00126.
(5) 7,8-Dihydroneopterin 3'-triphosphate <=> 6-Carboxy-5,6,7,8-tetrahydropterin. 7,8-Dihydroneopterin 3'-triphosphate + H2O <=> 6-Carboxy-5,6,7,8-tetrahydropterin + Acetaldehyde + Triphosphate (R09959, EC 4.1.2.50). Catalysed by 6-pyruvoyltetrahydropterin/6-carboxytetrahydropterin synthase: DENOEST_1479.
(6) 6-Carboxy-5,6,7,8-tetrahydropterin <=> 7-Carboxy-7-carbaguanine. 6-Carboxy-5,6,7,8-tetrahydropterin <=> 7-Carboxy-7-carbaguanine + Ammonia (R10002, EC 4.3.99.3). Catalysed by 7-carboxy-7-deazaguanine synthase: queE (DENOEST_3433).
(7) 7-Carboxy-7-carbaguanine <=> 7-Cyano-7-carbaguanine. 2 ATP + Ammonia + 7-Carboxy-7-carbaguanine <=> 2 AMP + 2 Diphosphate + 7-Cyano-7-carbaguanine (R09978, EC 6.3.4.20). Catalysed by 7-cyano-7-deazaguanine synthase: queC (DENOEST_3434).
(8) 7-Cyano-7-carbaguanine <=> 7-Aminomethyl-7-carbaguanine. 7-Aminomethyl-7-carbaguanine + 2 NADP+ <=> 7-Cyano-7-carbaguanine + 2 NADPH + 2 H+ (R07605, EC 1.7.1.13). Catalysed by 7-cyano-7-deazaguanine reductase: queF (DENOEST_1004).

[Shikimate pathway, phosphoenolpyruvate + erythrose-4P => chorismate (module M00022, complete in this genome)]
(1) Phosphoenolpyruvate + D-Erythrose 4-phosphate <=> 2-Dehydro-3-deoxy-D-arabino-heptonate 7-phosphate. Phosphoenolpyruvate + D-Erythrose 4-phosphate + H2O <=> 2-Dehydro-3-deoxy-D-arabino-heptonate 7-phosphate + Orthophosphate (R01826, EC 2.5.1.54). Catalysed by 3-deoxy-7-phosphoheptulonate synthase: aroG (DENOEST_2840).
(2) 2-Dehydro-3-deoxy-D-arabino-heptonate 7-phosphate <=> 3-Dehydroquinate. 2-Dehydro-3-deoxy-D-arabino-heptonate 7-phosphate <=> 3-Dehydroquinate + Orthophosphate (R03083, EC 4.2.3.4). Catalysed by 3-dehydroquinate synthase: aroB (DENOEST_2624).
(3) 3-Dehydroquinate <=> 3-Dehydroshikimate. 3-Dehydroquinate <=> 3-Dehydroshikimate + H2O (R03084, EC 4.2.1.10). Catalysed by 3-dehydroquinate dehydratase II: aroQ (DENOEST_3503).
(4) 3-Dehydroshikimate <=> Shikimate. Shikimate + NADP+ <=> 3-Dehydroshikimate + NADPH + H+ (R02413, EC 1.1.1.25). Catalysed by shikimate dehydrogenase: aroE (DENOEST_0285).
(5) Shikimate <=> Shikimate 3-phosphate. ATP + Shikimate <=> ADP + Shikimate 3-phosphate (R02412, EC 2.7.1.71). Catalysed by shikimate kinase: aroK (DENOEST_2625).
(6) Shikimate 3-phosphate <=> 5-O-(1-Carboxyvinyl)-3-phosphoshikimate. Phosphoenolpyruvate + Shikimate 3-phosphate <=> Orthophosphate + 5-O-(1-Carboxyvinyl)-3-phosphoshikimate (R03460, EC 2.5.1.19). Catalysed by 3-phosphoshikimate 1-carboxyvinyltransferase: cmk (DENOEST_3038).
(7) 5-O-(1-Carboxyvinyl)-3-phosphoshikimate <=> Chorismate. 5-O-(1-Carboxyvinyl)-3-phosphoshikimate <=> Chorismate + Orthophosphate (R01714, EC 4.2.3.5). Catalysed by chorismate synthase: aroC (DENOEST_0734).

[UDP-MurNAc biosynthesis, Fru-6P => UDP-MurNAc (module M00995, complete in this genome)]
(1) D-Fructose 6-phosphate <=> D-Glucosamine 6-phosphate. L-Glutamine + D-Fructose 6-phosphate <=> L-Glutamate + D-Glucosamine 6-phosphate (R00768, EC 2.6.1.16). Catalysed by glutamine---fructose-6-phosphate transaminase (isomerizing): glmS (DENOEST_2619).
(2) D-Glucosamine 6-phosphate <=> alpha-D-Glucosamine 1-phosphate. alpha-D-Glucosamine 1-phosphate <=> D-Glucosamine 6-phosphate (R02060, EC 5.4.2.10). Catalysed by phosphoglucosamine mutase: glmM (DENOEST_2329).
(3) alpha-D-Glucosamine 1-phosphate <=> N-Acetyl-alpha-D-glucosamine 1-phosphate. Acetyl-CoA + alpha-D-Glucosamine 1-phosphate <=> CoA + N-Acetyl-alpha-D-glucosamine 1-phosphate (R05332, EC 2.3.1.157). Catalysed by bifunctional UDP-N-acetylglucosamine pyrophosphorylase / glucosamine-1-phosphate N-acetyltransferase: glmU (DENOEST_2620).
(4) N-Acetyl-alpha-D-glucosamine 1-phosphate <=> UDP-N-acetyl-alpha-D-glucosamine. UTP + N-Acetyl-alpha-D-glucosamine 1-phosphate <=> Diphosphate + UDP-N-acetyl-alpha-D-glucosamine (R00416, EC 2.7.7.23). Catalysed by bifunctional UDP-N-acetylglucosamine pyrophosphorylase / glucosamine-1-phosphate N-acetyltransferase: glmU.
(5) UDP-N-acetyl-alpha-D-glucosamine <=> UDP-N-acetyl-3-(1-carboxyvinyl)-D-glucosamine. Phosphoenolpyruvate + UDP-N-acetyl-alpha-D-glucosamine <=> UDP-N-acetyl-3-(1-carboxyvinyl)-D-glucosamine + Orthophosphate (R00660, EC 2.5.1.7). Catalysed by UDP-N-acetylglucosamine 1-carboxyvinyltransferase: murA (DENOEST_0703).
(6) UDP-N-acetyl-3-(1-carboxyvinyl)-D-glucosamine <=> UDP-N-acetylmuramate. UDP-N-acetylmuramate + NAD+ <=> UDP-N-acetyl-3-(1-carboxyvinyl)-D-glucosamine + NADH + H+ (R03191, EC 1.3.1.98). Catalysed by UDP-N-acetylmuramate dehydrogenase: murB (DENOEST_3083). Alternatively: UDP-N-acetylmuramate + NADP+ <=> UDP-N-acetyl-3-(1-carboxyvinyl)-D-glucosamine + NADPH + H+ (R03192, EC 1.3.1.98). Catalysed by UDP-N-acetylmuramate dehydrogenase: murB.

[Tryptophan biosynthesis, chorismate => tryptophan (module M00023, complete in this genome)]
(1) Chorismate <=> Anthranilate. Chorismate + Ammonia <=> Anthranilate + Pyruvate + H2O (R00985, EC 4.1.3.27). Catalysed by anthranilate synthase component I: trpE (DENOEST_0614); anthranilate synthase component II: trpG (DENOEST_3069). Alternatively: Chorismate + L-Glutamine <=> Anthranilate + Pyruvate + L-Glutamate (R00986, EC 4.1.3.27). Catalysed by anthranilate synthase component I: trpE; anthranilate synthase component II: trpG.
(2) Anthranilate <=> N-(5-Phospho-D-ribosyl)anthranilate. N-(5-Phospho-D-ribosyl)anthranilate + Diphosphate <=> Anthranilate + 5-Phospho-alpha-D-ribose 1-diphosphate (R01073, EC 2.4.2.18). Catalysed by anthranilate phosphoribosyltransferase: trpD (DENOEST_3070).
(3) N-(5-Phospho-D-ribosyl)anthranilate <=> 1-(2-Carboxyphenylamino)-1-deoxy-D-ribulose 5-phosphate (R03509, EC 5.3.1.24). Catalysed by phosphoribosylanthranilate isomerase: trpF (DENOEST_0744).
(4) 1-(2-Carboxyphenylamino)-1-deoxy-D-ribulose 5-phosphate <=> Indoleglycerol phosphate. 1-(2-Carboxyphenylamino)-1-deoxy-D-ribulose 5-phosphate <=> Indoleglycerol phosphate + CO2 + H2O (R03508, EC 4.1.1.48). Catalysed by indole-3-glycerol phosphate synthase: trpC (DENOEST_3071).
(5) Indoleglycerol phosphate <=> L-Tryptophan. L-Serine + Indoleglycerol phosphate <=> L-Tryptophan + D-Glyceraldehyde 3-phosphate + H2O (R02722, EC 4.2.1.20). Catalysed by tryptophan synthase alpha chain: trpA (DENOEST_0746); tryptophan synthase beta chain: trpB (DENOEST_0745); tryptophan synthase beta chain: trpB (DENOEST_3907).

[Ornithine biosynthesis, glutamate => ornithine (module M00028, complete in this genome)]
(1) L-Glutamate <=> N-Acetyl-L-glutamate. Acetyl-CoA + L-Glutamate <=> CoA + N-Acetyl-L-glutamate (R00259, EC 2.3.1.1). Catalysed by glutamate N-acetyltransferase / amino-acid N-acetyltransferase: argJ (DENOEST_0625); amino-acid N-acetyltransferase: argA (DENOEST_3288).
(2) N-Acetyl-L-glutamate <=> N-Acetyl-L-glutamate 5-phosphate. ATP + N-Acetyl-L-glutamate <=> ADP + N-Acetyl-L-glutamate 5-phosphate (R02649, EC 2.7.2.8). Catalysed by acetylglutamate kinase: argB (DENOEST_3445).
(3) N-Acetyl-L-glutamate 5-phosphate <=> N-Acetyl-L-glutamate 5-semialdehyde. N-Acetyl-L-glutamate 5-semialdehyde + Orthophosphate + NADP+ <=> N-Acetyl-L-glutamate 5-phosphate + NADPH + H+ (R03443, EC 1.2.1.38). Catalysed by N-acetyl-gamma-glutamyl-phosphate reductase: argC (DENOEST_0345).
(4) N-Acetyl-L-glutamate 5-semialdehyde <=> N-Acetylornithine. N-Acetylornithine + 2-Oxoglutarate <=> N-Acetyl-L-glutamate 5-semialdehyde + L-Glutamate (R02283, EC 2.6.1.11). Catalysed by acetylornithine/N-succinyldiaminopimelate aminotransferase: argD.
(5) N-Acetylornithine <=> L-Ornithine. N-Acetylornithine + H2O <=> Acetate + L-Ornithine (R00669, EC 3.5.1.16). Catalysed by acetylornithine deacetylase: DENOEST_1264. Alternatively: N-Acetylornithine + L-Glutamate <=> L-Ornithine + N-Acetyl-L-glutamate (R02282, EC 2.3.1.35). Catalysed by glutamate N-acetyltransferase / amino-acid N-acetyltransferase: argJ.

[Glyoxylate cycle (module M00012, complete in this genome)]
(1) Acetyl-CoA + Oxaloacetate <=> Citrate. Reaction R00351 (DENOEST_0641, gltA), as in step 1 of module M00009.
(2) Citrate <=> cis-Aconitate. Reaction R01325 (acnB), as in step 2 of module M00009.
(3) cis-Aconitate <=> Isocitrate. Reaction R01900 (acnB), as in step 2 of module M00009.
(4) Isocitrate <=> Glyoxylate. Isocitrate <=> Succinate + Glyoxylate (R00479, EC 4.1.3.1). Catalysed by isocitrate/methylisocitrate lyase: aceA (DENOEST_0609).
(5) Acetyl-CoA + Glyoxylate <=> (S)-Malate. (S)-Malate + CoA <=> Acetyl-CoA + H2O + Glyoxylate (R00472, EC 2.3.3.9). Catalysed by malate synthase: mls (DENOEST_2502).
(6) (S)-Malate <=> Oxaloacetate. Reaction R00342 (mdh), as in step 10 of module M00009.

[Denitrification, nitrate => nitrogen (module M00529, complete in this genome)]
(1) Nitrate <=> Nitrite. Nitrite + Acceptor + H2O <=> Nitrate + Reduced acceptor (R00798, EC 1.7.99.-). Catalysed by nitrate reductase / nitrite oxidoreductase, alpha subunit: narG (DENOEST_0795); nitrate reductase / nitrite oxidoreductase, beta subunit: narY (DENOEST_0794), clrB (DENOEST_1980); assimilatory nitrate reductase catalytic subunit: nasA (DENOEST_2470); nitrate reductase gamma subunit: narV (DENOEST_0792); nitrate reductase (cytochrome): napA (DENOEST_3466); nitrate reductase (cytochrome), electron transfer subunit: DENOEST_3469.
  Alternative to step 1: Nitrate <=> Nitrite. 2 Ferrocytochrome + Nitrate <=> 2 Ferricytochrome + Nitrite + H2O (R03071, EC 1.9.6.1). Catalysed by nitrate reductase (cytochrome): napA.
